AGORA2 Staphylococcus aureus A6300: Urea cycle
Organism: Staphylococcus aureus A6300
6 reactions and 7 genes.

1. N-acetylglutamate synthase, EC 2.3.1.1
   Acetyl-CoA + L-glutamate => N-acetyl-L-glutamate(2-) + CoA + H+  (cytosol)
   Genes: 553571.3.2086_19_1.peg or 553571.3.2086_19_1.peg

2. Acetylornithine deacetylase, reversible, EC 3.5.1.14, 3.5.1.16
   N(2)-acetyl-L-ornithine + H2O <=> Acetate + Ornithine  (cytosol)
   Genes: 553571.3.2088.peg or 553571.3.2277_8.peg

3. ornithine carbamoyltransferase, EC 2.1.3.3
   Carbamoyl phosphate + Ornithine <=> L-citrulline + H+ + phosphate  (cytosol)
   Genes: 553571.3.1169_21.peg or 553571.3.2715_21.peg

4. N-acetyl-g-glutamyl-phosphate reductase, EC 1.2.1.38
   2-acetamido-5-oxopentanoate + NADP+ + phosphate <=> N-acetyl-L-gamma-glutamyl phosphate(3-) + H+ + NADPH  (cytosol)
   Genes: 553571.3.2085.peg

5. Arginase, EC 3.5.3.1
   L-arginine + H2O => Ornithine + Urea  (cytosol)
   Genes: SAIG_RS06500

6. Spermidine Synthase, EC 2.5.1.16
   S-Adenosylmethioninamine + Putrescine => 5-Methylthioadenosine + H+ + Spermidine  (cytosol)